One subsystem of AU3 (SystemsBioinformatics/pub-data), a genome-scale metabolic model of Lactiplantibacillus plantarum WCFS1: 7 reactions and 9 genes.

1. Myo Inositol 1 phosphate synthase, EC 5.5.1.4
   D-Glucose 6-phosphate => 1D-myo-Inositol 1-phosphate  (cytosol)
   Genes: lp_1005

2. Myo-inositol 1-phosphatase, EC 3.1.3.25
   1D-myo-Inositol 1-phosphate + H2O => Phosphate + Myo-Inositol  (cytosol)
   Genes: lp_2147

3. Inositol 2-dehydrogenase, EC 1.1.1.18
   Myo-Inositol + NAD+ => H+ + 2-Inosose + NADH  (cytosol)
   Genes: (lp_3606) or (lp_3605) or (lp_3612) or (lp_3608)

4. Methylmalonate-semialdehyde dehydrogenase (malonic semialdehyde), EC 1.2.1, 1.2.1.18, 1.2.1.27
   Malonate semialdehyde + NAD+ + CoA => CO2 + Acetyl-CoA + NADH  (cytosol)
   Genes: lp_3092

5. Triose-phosphate isomerase, EC 5.3.1.1
   Dihydroxyacetone phosphate <=> Glyceraldehyde 3-phosphate  (cytosol)
   Genes: (lp_0790) or (lp_0791)

6. 1D-myo-Inositol 4-phosphate phosphohydrolase, EC 3.1.3.25
   H2O + 1D-myo-Inositol 4-phosphate => Myo-Inositol + Phosphate  (cytosol)
   Genes: lp_2147

7. 1D-myo-Inositol 3-phosphate phosphohydrolase, EC 3.1.3.25
   H2O + 1D-myo-Inositol 3-phosphate => Phosphate + Myo-Inositol  (cytosol)
   Genes: lp_2147

Subsystem: map00562